Biosynthesis of nucleotide sugars - Halomonas sp. SH5A2
KEGG pathway hash01250
Organism: Halomonas sp. SH5A2 (Prokaryotes > Bacteria > other Gammaproteobacteria > Halomonas)
Projected from a reference pathway through KEGG orthologs, so not all of it need apply to this organism.
Class: Pathway map

[UDP-MurNAc biosynthesis, Fru-6P => UDP-MurNAc (module M00995, complete in this genome)]
1. D-Fructose 6-phosphate => D-Glucosamine 6-phosphate. L-Glutamine + D-Fructose 6-phosphate <=> L-Glutamate + D-Glucosamine 6-phosphate (R00768, EC 2.6.1.16). Catalysed by glutamine---fructose-6-phosphate transaminase (isomerizing): glmS (HXW73_17555).
2. D-Glucosamine 6-phosphate => alpha-D-Glucosamine 1-phosphate. alpha-D-Glucosamine 1-phosphate <=> D-Glucosamine 6-phosphate (R02060, EC 5.4.2.10). Catalysed by phosphoglucosamine mutase: glmM (HXW73_01465).
3. alpha-D-Glucosamine 1-phosphate => N-Acetyl-alpha-D-glucosamine 1-phosphate. Acetyl-CoA + alpha-D-Glucosamine 1-phosphate <=> CoA + N-Acetyl-alpha-D-glucosamine 1-phosphate (R05332, EC 2.3.1.157). Catalysed by bifunctional UDP-N-acetylglucosamine pyrophosphorylase / glucosamine-1-phosphate N-acetyltransferase: glmU (HXW73_17560).
4. N-Acetyl-alpha-D-glucosamine 1-phosphate => UDP-N-acetyl-alpha-D-glucosamine. UTP + N-Acetyl-alpha-D-glucosamine 1-phosphate <=> Diphosphate + UDP-N-acetyl-alpha-D-glucosamine (R00416, EC 2.7.7.23). Catalysed by bifunctional UDP-N-acetylglucosamine pyrophosphorylase / glucosamine-1-phosphate N-acetyltransferase: glmU.
5. UDP-N-acetyl-alpha-D-glucosamine => UDP-N-acetyl-3-(1-carboxyvinyl)-D-glucosamine. Phosphoenolpyruvate + UDP-N-acetyl-alpha-D-glucosamine <=> UDP-N-acetyl-3-(1-carboxyvinyl)-D-glucosamine + Orthophosphate (R00660, EC 2.5.1.7). Catalysed by UDP-N-acetylglucosamine 1-carboxyvinyltransferase: murA (HXW73_06620).
6. UDP-N-acetyl-3-(1-carboxyvinyl)-D-glucosamine => UDP-N-acetylmuramate. UDP-N-acetylmuramate + NAD+ <=> UDP-N-acetyl-3-(1-carboxyvinyl)-D-glucosamine + NADH + H+ (R03191, EC 1.3.1.98). Catalysed by UDP-N-acetylmuramate dehydrogenase: murB (HXW73_06875). Alternatively: UDP-N-acetylmuramate + NADP+ <=> UDP-N-acetyl-3-(1-carboxyvinyl)-D-glucosamine + NADPH + H+ (R03192, EC 1.3.1.98). Catalysed by UDP-N-acetylmuramate dehydrogenase: murB.

[ADP-LDmanHep biosynthesis, sedoheptulose-7P => ADP-LDmanHep (module M00064, complete in this genome)]
1. Sedoheptulose 7-phosphate <=> D-glycero-beta-D-manno-Heptose 7-phosphate (R05645, EC 5.3.1.28). Catalysed by D-sedoheptulose 7-phosphate isomerase: HXW73_06695.
2. D-glycero-beta-D-manno-Heptose 7-phosphate => D-glycero-beta-D-manno-Heptose 1,7-bisphosphate. ATP + D-glycero-beta-D-manno-Heptose 7-phosphate <=> ADP + D-glycero-beta-D-manno-Heptose 1,7-bisphosphate (R05646, EC 2.7.1.167). Catalysed by D-beta-D-heptose 7-phosphate kinase / D-beta-D-heptose 1-phosphate adenosyltransferase: hldE (HXW73_00110).
3. D-glycero-beta-D-manno-Heptose 1,7-bisphosphate => D-glycero-beta-D-manno-Heptose 1-phosphate. D-glycero-beta-D-manno-Heptose 1,7-bisphosphate + H2O <=> D-glycero-beta-D-manno-Heptose 1-phosphate + Orthophosphate (R05647, EC 3.1.3.82). Catalysed by D-glycero-D-manno-heptose 1,7-bisphosphate phosphatase: gmhB (HXW73_00025).
4. D-glycero-beta-D-manno-Heptose 1-phosphate => ADP-D-glycero-beta-D-manno-heptose. ATP + D-glycero-beta-D-manno-Heptose 1-phosphate <=> Diphosphate + ADP-D-glycero-beta-D-manno-heptose (R05644, EC 2.7.7.70). Catalysed by D-beta-D-heptose 7-phosphate kinase / D-beta-D-heptose 1-phosphate adenosyltransferase: hldE.
5. ADP-D-glycero-beta-D-manno-heptose <=> ADP-L-glycero-beta-D-manno-heptose (R05176, EC 5.1.3.20). Catalysed by ADP-L-glycero-D-manno-heptose 6-epimerase: rfaD (HXW73_00040).

[CMP-KDO biosynthesis, ribulose-5P => CMP-KDO (module M00063, complete in this genome)]
1. D-Ribulose 5-phosphate => D-Arabinose 5-phosphate. D-Arabinose 5-phosphate <=> D-Ribulose 5-phosphate (R01530, EC 5.3.1.13). Catalysed by arabinose-5-phosphate isomerase: HXW73_06585.
2. D-Arabinose 5-phosphate => 3-Deoxy-D-manno-octulosonate 8-phosphate. 3-Deoxy-D-manno-octulosonate 8-phosphate + Orthophosphate <=> Phosphoenolpyruvate + D-Arabinose 5-phosphate + H2O (R03254, EC 2.5.1.55). Catalysed by 2-dehydro-3-deoxyphosphooctonate aldolase (KDO 8-P synthase): kdsA (HXW73_03580).
3. 3-Deoxy-D-manno-octulosonate 8-phosphate => 3-Deoxy-D-manno-octulosonate. 3-Deoxy-D-manno-octulosonate 8-phosphate + H2O <=> 3-Deoxy-D-manno-octulosonate + Orthophosphate (R03350, EC 3.1.3.45). Catalysed by 3-deoxy-D-manno-octulosonate 8-phosphate phosphatase (KDO 8-P phosphatase): HXW73_06580.
4. 3-Deoxy-D-manno-octulosonate => CMP-3-deoxy-D-manno-octulosonate. CTP + 3-Deoxy-D-manno-octulosonate <=> Diphosphate + CMP-3-deoxy-D-manno-octulosonate (R03351, EC 2.7.7.38). Catalysed by 3-deoxy-manno-octulosonate cytidylyltransferase (CMP-KDO synthetase): kdsB (HXW73_06865).

[UDP-MurNAc biosynthesis, anhMurNAc => UDP-MurNAc (module M00996, complete in this genome)]
1. 1,6-Anhydro-N-acetyl-beta-muramate => N-Acetylmuramic acid 6-phosphate. ATP + 1,6-Anhydro-N-acetyl-beta-muramate + H2O <=> ADP + N-Acetylmuramic acid 6-phosphate (R12755, EC 2.7.1.170). Catalysed by anhydro-N-acetylmuramic acid kinase: HXW73_01630.
2. N-Acetylmuramic acid 6-phosphate => N-Acetylmuramate. N-Acetylmuramic acid 6-phosphate + H2O <=> N-Acetylmuramate + Orthophosphate (R11785, EC 3.1.3.105). Catalysed by N-acetyl-D-muramate 6-phosphate phosphatase: HXW73_08725.
3. N-Acetylmuramate => N-Acetylmuramic acid alpha-1-phosphate. N-Acetylmuramate + ATP <=> N-Acetylmuramic acid alpha-1-phosphate + ADP (R11024, EC 2.7.1.221). Catalysed by N-acetylmuramate 1-kinase: HXW73_13415.
4. N-Acetylmuramic acid alpha-1-phosphate => UDP-N-acetylmuramate. N-Acetylmuramic acid alpha-1-phosphate + UTP <=> UDP-N-acetylmuramate + Diphosphate (R11025, EC 2.7.7.99). Catalysed by N-acetyl-alpha-D-muramate 1-phosphate uridylyltransferase: HXW73_13420.

[UDP-Glc biosynthesis, Glc => UDP-Glc (module M00549, complete in this genome)]
1. alpha-D-Glucose => alpha-D-Glucose 6-phosphate. ATP + alpha-D-Glucose <=> ADP + alpha-D-Glucose 6-phosphate (R01786, EC 2.7.1.2). Catalysed by glucokinase: glk (HXW73_10590).
2. alpha-D-Glucose 6-phosphate => D-Glucose 1-phosphate. D-Glucose 1-phosphate <=> alpha-D-Glucose 6-phosphate (R00959, EC 5.4.2.2). Catalysed by phosphomannomutase / phosphoglucomutase: HXW73_02370.
3. D-Glucose 1-phosphate => UDP-glucose. UTP + D-Glucose 1-phosphate <=> Diphosphate + UDP-glucose (R00289, EC 2.7.7.9). Catalysed by UTP--glucose-1-phosphate uridylyltransferase: galU (HXW73_08735).

[GDP-DDmanHep biosynthesis, sedoheptulose-7P => GDP-DDmanHep (module M01028, partly present)]
1. Sedoheptulose 7-phosphate <=> D-glycero-alpha-D-manno-Heptose 7-phosphate (R09769, EC 5.3.1.28). Catalysed by D-sedoheptulose 7-phosphate isomerase: HXW73_06695.
2. D-glycero-alpha-D-manno-Heptose 7-phosphate => D-glycero-alpha-D-manno-Heptose 1,7-bisphosphate. Reaction R09770. No gene is listed for this step.
3. D-glycero-alpha-D-manno-Heptose 1,7-bisphosphate => D-glycero-alpha-D-manno-Heptose 1-phosphate. D-glycero-alpha-D-manno-Heptose 1,7-bisphosphate + H2O <=> D-glycero-alpha-D-manno-Heptose 1-phosphate + Orthophosphate (R09771, EC 3.1.3.83). Catalysed by D-glycero-D-manno-heptose 1,7-bisphosphate phosphatase: gmhB.
4. D-glycero-alpha-D-manno-Heptose 1-phosphate => GDP-D-glycero-alpha-D-manno-heptose. Reaction R09772. No gene is listed for this step.

[GDP-Man biosynthesis, Man => GDP-Man (module M01015, partly present)]
1. D-Mannose => D-Mannose 6-phosphate. Reaction R01326. No gene is listed for this step.
2. D-Mannose 6-phosphate <=> D-Mannose 1-phosphate (R01818, EC 5.4.2.8). Catalysed by phosphomannomutase / phosphoglucomutase: HXW73_02370.
3. D-Mannose 1-phosphate => GDP-mannose. GTP + D-Mannose 1-phosphate <=> Diphosphate + GDP-mannose (R00885, EC 2.7.7.13). Catalysed by mannose-1-phosphate guanylyltransferase: HXW73_00095.

[Further reactions]
UDP-N-acetyl-alpha-D-glucosamine => UDP-2-acetamido-4-dehydro-2,6-dideoxyglucose. UDP-N-acetyl-alpha-D-glucosamine <=> UDP-2-acetamido-4-dehydro-2,6-dideoxyglucose + H2O (R10266, EC 4.2.1.135). Catalysed by UDP-N-acetylglucosamine 4,6-dehydratase: HXW73_05245, HXW73_05285.
CDP-4-dehydro-6-deoxy-D-glucose => CDP-4-dehydro-3,6-dideoxy-D-glucose. CDP-4-dehydro-3,6-dideoxy-D-glucose + NAD+ + H2O <=> CDP-4-dehydro-6-deoxy-D-glucose + NADH + H+ (R03391, EC 1.17.1.1). Catalysed by CDP-4-dehydro-6-deoxyglucose reductase, E3: HXW73_02570.
CDP-4-dehydro-6-deoxy-D-glucose => CDP-4-dehydro-3,6-dideoxy-D-glucose. CDP-4-dehydro-3,6-dideoxy-D-glucose + NADP+ + H2O <=> CDP-4-dehydro-6-deoxy-D-glucose + NADPH + H+ (R03392, EC 1.17.1.1). Catalysed by CDP-4-dehydro-6-deoxyglucose reductase, E3: HXW73_02570.
dTDP-4-dehydro-beta-L-rhamnose => dTDP-L-rhamnose. dTDP-L-rhamnose + NADP+ <=> dTDP-4-dehydro-beta-L-rhamnose + NADPH + H+ (R02777, EC 1.1.1.133). Catalysed by dTDP-4-dehydrorhamnose reductase: HXW73_00600.
UDP-glucose => UDP-glucuronate. UDP-glucose + H2O + 2 NAD+ <=> UDP-glucuronate + 2 NADH + 2 H+ (R00286, EC 1.1.1.22). Catalysed by UDPglucose 6-dehydrogenase: HXW73_05240, HXW73_08740, HXW73_15120.
UDP-glucose <=> UDP-alpha-D-galactose (R00291, EC 5.1.3.2). Catalysed by UDP-glucose 4-epimerase: HXW73_00155.
alpha-D-Glucose 6-phosphate <=> D-Fructose 6-phosphate (R13199, EC 5.3.1.9). Catalysed by glucose-6-phosphate isomerase: pgi (HXW73_06210), pgi (HXW73_10740).
N-Acetyl-D-glucosamine => N-Acetyl-alpha-D-glucosamine 1-phosphate. N-Acetyl-D-glucosamine + ATP <=> N-Acetyl-alpha-D-glucosamine 1-phosphate + ADP (R08968, EC 2.7.1.162, 2.7.1.-). Catalysed by N-acetylmuramate 1-kinase: HXW73_13415.
D-Fructose => D-Fructose 6-phosphate. ATP + D-Fructose <=> ADP + D-Fructose 6-phosphate (R00760, EC 2.7.1.4). Catalysed by fructokinase: HXW73_10600.

[Modules complete in this genome]
CMP-KDO biosynthesis, ribulose-5P => CMP-KDO (M00063)
ADP-LDmanHep biosynthesis, sedoheptulose-7P => ADP-LDmanHep (M00064)
UDP-Glc biosynthesis, Glc => UDP-Glc (M00549)
UDP-GlcNAc biosynthesis, prokaryotes, Fru-6P => UDP-GlcNAc (M00909)
UDP-MurNAc biosynthesis, Fru-6P => UDP-MurNAc (M00995)
UDP-MurNAc biosynthesis, anhMurNAc => UDP-MurNAc (M00996)
